Reactions with no subsystem in Lactobacillus delbrueckii subsp. lactis CRL581 (part 2 of 2)
Subsystem of Lactobacillus delbrueckii subsp. lactis CRL581 (Tjmoutinho/Lactobacillus), a genome-scale metabolic model of Lactobacillus delbrueckii subsp. lactis CRL581. It holds 263 reactions and 179 genes.

129. 9-methyl-3-oxo-decanoyl-ACP:NADP+ oxidoreductase, EC 1.1.1.0
   NADPH + H+ + 9-methyl-3-oxo-decanoyl-ACP → NADP + 9-methyl-3-hydroxy-decanoyl-ACP  (cytosol)

130. 9-methyl-3-hydroxy-decanoyl-ACP hydro-lyase, EC 4.2.1.0
   9-methyl-3-hydroxy-decanoyl-ACP → H2O + 9-methyl-trans-dec-2-enoyl-ACP  (cytosol)

131. 9-methyl-trans-dec-2-enoyl-ACP:NAD+ oxidoreductase (A-specific), EC 1.3.1.0
   NADH + H+ + 9-methyl-trans-dec-2-enoyl-ACP → NAD + 9-methyl-decanoyl-ACP  (cytosol)
   Genes: 1269760_._3_._peg_._761

132. 9-methyl-decanoyl-ACP:malonyl-[acyl-carrier-protein] C-acyltransferase (decarboxylating), EC 2.3.1.0
   Malonyl-acyl-carrierprotein- + 9-methyl-decanoyl-ACP → CO2 + ACP + 11-methyl-3-oxo-dodecanoyl-ACP  (cytosol)
   Genes: 1269760_._3_._peg_._765 and 1269760_._3_._peg_._768

133. 11-methyl-3-oxo-dodecanoyl-ACP:NADP+ oxidoreductase, EC 1.1.1.0
   NADPH + H+ + 11-methyl-3-oxo-dodecanoyl-ACP → NADP + 11-methyl-3-hydroxy-dodecanoyl-ACP  (cytosol)

134. 11-methyl-3-hydroxy-dodecanoyl-ACP hydro-lyase, EC 4.2.1.0
   11-methyl-3-hydroxy-dodecanoyl-ACP → H2O + 11-methyl-trans-dodec-2-enoyl-ACP  (cytosol)

135. 11-methyl-trans-dodec-2-enoyl-ACP:NAD+ oxidoreductase (A-specific), EC 1.3.1.0
   NADH + H+ + 11-methyl-trans-dodec-2-enoyl-ACP → NAD + 11-methyl-dodecanoyl-ACP  (cytosol)
   Genes: 1269760_._3_._peg_._761

136. 11-methyl-dodecanoyl-ACP:malonyl-[acyl-carrier-protein] C-acyltransferase (decarboxylating), EC 2.3.1.0
   Malonyl-acyl-carrierprotein- + 11-methyl-dodecanoyl-ACP → CO2 + ACP + 13-methyl-3-oxo-tetra-decanoyl-ACP  (cytosol)
   Genes: 1269760_._3_._peg_._765 and 1269760_._3_._peg_._768

137. 13-methyl-3-oxo-tetra-decanoyl-ACP:NADP+ oxidoreductase, EC 1.1.1.0
   NADPH + H+ + 13-methyl-3-oxo-tetra-decanoyl-ACP → NADP + 13-methyl-3-hydroxy-tetra-decanoyl-ACP  (cytosol)

138. 13-methyl-3-hydroxy-tetra-decanoyl-ACP hydro-lyase, EC 4.2.1.0
   13-methyl-3-hydroxy-tetra-decanoyl-ACP → H2O + 13-methyl-trans-tetra-dec-2-enoyl-ACP  (cytosol)

139. 13-methyl-trans-tetra-dec-2-enoyl-ACP:NAD+ oxidoreductase (A-specific), EC 1.3.1.0
   NADH + H+ + 13-methyl-trans-tetra-dec-2-enoyl-ACP → NAD + 13-methyl-tetra-decanoyl-ACP  (cytosol)
   Genes: 1269760_._3_._peg_._761

140. 13-methyl-tetra-decanoyl-ACP:malonyl-[acyl-carrier-protein] C-acyltransferase (decarboxylating), EC 2.3.1.0
   Malonyl-acyl-carrierprotein- + 13-methyl-tetra-decanoyl-ACP → CO2 + ACP + 15-methyl-3-oxo-hexa-decanoyl-ACP  (cytosol)
   Genes: 1269760_._3_._peg_._765 and 1269760_._3_._peg_._768

141. 15-methyl-3-oxo-hexa-decanoyl-ACP:NADP+ oxidoreductase, EC 1.1.1.0
   NADPH + H+ + 15-methyl-3-oxo-hexa-decanoyl-ACP → NADP + 15-methyl-3-hydroxy-hexa-decanoyl-ACP  (cytosol)

142. 15-methyl-3-hydroxy-hexa-decanoyl-ACP hydro-lyase, EC 4.2.1.0
   15-methyl-3-hydroxy-hexa-decanoyl-ACP → H2O + 15-methyl-trans-hexa-dec-2-enoyl-ACP  (cytosol)

143. 15-methyl-trans-hexa-dec-2-enoyl-ACP:NAD+ oxidoreductase (A-specific), EC 1.3.1.0
   NADH + H+ + 15-methyl-trans-hexa-dec-2-enoyl-ACP → NAD + 15-methyl-hexa-decanoyl-ACP  (cytosol)
   Genes: 1269760_._3_._peg_._761

144. 15-methyl-hexa-decanoyl-ACP:[acyl-carrier-protein] transferase, EC 2.3.1.0
   CoA + 2 H+ + 15-methyl-hexa-decanoyl-ACP → fa11coa + ACP  (cytosol)

145. 6-methyl-octanoyl-ACP:malonyl-[acyl-carrier-protein] C-acyltransferase (decarboxylating), EC 2.3.1.0
   Malonyl-acyl-carrierprotein- + 6-methyl-octanoyl-ACP → CO2 + ACP + 8-methyl-3-oxo-decanoyl-ACP  (cytosol)
   Genes: 1269760_._3_._peg_._765 and 1269760_._3_._peg_._768

146. 8-methyl-3-oxo-decanoyl-ACP:NADP+ oxidoreductase, EC 1.1.1.0
   NADPH + H+ + 8-methyl-3-oxo-decanoyl-ACP → NADP + 8-methyl-3-hydroxy-decanoyl-ACP  (cytosol)

147. 8-methyl-3-hydroxy-decanoyl-ACP hydro-lyase, EC 4.2.1.0
   8-methyl-3-hydroxy-decanoyl-ACP → H2O + 8-methyl-trans-dec-2-enoyl-ACP  (cytosol)

148. 8-methyl-trans-dec-2-enoyl-ACP:NAD+ oxidoreductase (A-specific), EC 1.3.1.0
   NADH + H+ + 8-methyl-trans-dec-2-enoyl-ACP → NAD + 8-methyl-decanoyl-ACP  (cytosol)
   Genes: 1269760_._3_._peg_._761

149. 8-methyl-decanoyl-ACP:malonyl-[acyl-carrier-protein] C-acyltransferase (decarboxylating), EC 2.3.1.0
   Malonyl-acyl-carrierprotein- + 8-methyl-decanoyl-ACP → CO2 + ACP + 10-methyl-3-oxo-dodecanoyl-ACP  (cytosol)
   Genes: 1269760_._3_._peg_._765 and 1269760_._3_._peg_._768

150. 10-methyl-3-oxo-dodecanoyl-ACP:NADP+ oxidoreductase, EC 1.1.1.0
   NADPH + H+ + 10-methyl-3-oxo-dodecanoyl-ACP → NADP + 10-methyl-3-hydroxy-dodecanoyl-ACP  (cytosol)

151. 10-methyl-3-hydroxy-dodecanoyl-ACP hydro-lyase, EC 4.2.1.0
   10-methyl-3-hydroxy-dodecanoyl-ACP → H2O + 10-methyl-trans-dodec-2-enoyl-ACP  (cytosol)

152. 10-methyl-trans-dodec-2-enoyl-ACP:NAD+ oxidoreductase (A-specific), EC 1.3.1.0
   NADH + H+ + 10-methyl-trans-dodec-2-enoyl-ACP → NAD + 10-methyl-dodecanoyl-ACP  (cytosol)
   Genes: 1269760_._3_._peg_._761

153. 10-methyl-dodecanoyl-ACP:malonyl-[acyl-carrier-protein] C-acyltransferase (decarboxylating), EC 2.3.1.0
   Malonyl-acyl-carrierprotein- + 10-methyl-dodecanoyl-ACP → CO2 + ACP + 12-methyl-3-oxo-tetra-decanoyl-ACP  (cytosol)
   Genes: 1269760_._3_._peg_._765 and 1269760_._3_._peg_._768

154. 12-methyl-3-oxo-tetra-decanoyl-ACP:NADP+ oxidoreductase, EC 1.1.1.0
   NADPH + H+ + 12-methyl-3-oxo-tetra-decanoyl-ACP → NADP + 12-methyl-3-hydroxy-tetra-decanoyl-ACP  (cytosol)

155. 12-methyl-3-hydroxy-tetra-decanoyl-ACP hydro-lyase, EC 4.2.1.0
   12-methyl-3-hydroxy-tetra-decanoyl-ACP → H2O + 12-methyl-trans-tetra-dec-2-enoyl-ACP  (cytosol)

156. 12-methyl-trans-tetra-dec-2-enoyl-ACP:NAD+ oxidoreductase (A-specific), EC 1.3.1.0
   NADH + H+ + 12-methyl-trans-tetra-dec-2-enoyl-ACP → NAD + 12-methyl-tetra-decanoyl-ACP  (cytosol)
   Genes: 1269760_._3_._peg_._761

157. 12-methyl-tetra-decanoyl-ACP:malonyl-[acyl-carrier-protein] C-acyltransferase (decarboxylating), EC 2.3.1.0
   Malonyl-acyl-carrierprotein- + 12-methyl-tetra-decanoyl-ACP → CO2 + ACP + 14-methyl-3-oxo-hexa-decanoyl-ACP  (cytosol)
   Genes: 1269760_._3_._peg_._765 and 1269760_._3_._peg_._768

158. 14-methyl-3-oxo-hexa-decanoyl-ACP:NADP+ oxidoreductase, EC 1.1.1.0
   NADPH + H+ + 14-methyl-3-oxo-hexa-decanoyl-ACP → NADP + 14-methyl-3-hydroxy-hexa-decanoyl-ACP  (cytosol)

159. 14-methyl-3-hydroxy-hexa-decanoyl-ACP hydro-lyase, EC 4.2.1.0
   14-methyl-3-hydroxy-hexa-decanoyl-ACP → H2O + 14-methyl-trans-hexa-dec-2-enoyl-ACP  (cytosol)

160. 14-methyl-trans-hexa-dec-2-enoyl-ACP:NAD+ oxidoreductase (A-specific), EC 1.3.1.0
   NADH + H+ + 14-methyl-trans-hexa-dec-2-enoyl-ACP → NAD + 14-methyl-hexa-decanoyl-ACP  (cytosol)
   Genes: 1269760_._3_._peg_._761

161. 14-methyl-hexa-decanoyl-ACP:[acyl-carrier-protein] transferase, EC 2.3.1.0
   CoA + 2 H+ + 14-methyl-hexa-decanoyl-ACP → fa12coa + ACP  (cytosol)

162. 4-methyl-pentanoyl-ACP:malonyl-[acyl-carrier-protein] C-acyltransferase (decarboxylating), EC 2.3.1.0
   Malonyl-acyl-carrierprotein- + 4-methyl-pentanoyl-ACP → CO2 + ACP + 6-methyl-3-oxo-heptanoyl-ACP  (cytosol)
   Genes: 1269760_._3_._peg_._765 and 1269760_._3_._peg_._768

163. 6-methyl-heptanoyl-ACP:malonyl-[acyl-carrier-protein] C-acyltransferase (decarboxylating), EC 2.3.1.0
   Malonyl-acyl-carrierprotein- + 6-methyl-heptanoyl-ACP → CO2 + ACP + 8-methyl-3-oxo-nonanoyl-ACP  (cytosol)
   Genes: 1269760_._3_._peg_._765 and 1269760_._3_._peg_._768

164. 12-methyl-tridecanoyl-ACP:malonyl-[acyl-carrier-protein] C-acyltransferase (decarboxylating), EC 2.3.1.0
   Malonyl-acyl-carrierprotein- + 12-methyl-tridecanoyl-ACP → CO2 + ACP + 14-methyl-3-oxo-pentadecanoyl-ACP  (cytosol)
   Genes: 1269760_._3_._peg_._765 and 1269760_._3_._peg_._768

165. 5-methyl-hexanoyl-ACP:malonyl-[acyl-carrier-protein] C-acyltransferase (decarboxylating), EC 2.3.1.0
   Malonyl-acyl-carrierprotein- + 5-methyl-hexanoyl-ACP → CO2 + ACP + 7-methyl-3-oxo-octanoyl-ACP  (cytosol)
   Genes: 1269760_._3_._peg_._765 and 1269760_._3_._peg_._768

166. 7-methyl-3-oxo-octanoyl-ACP:NADP+ oxidoreductase, EC 1.1.1.0
   NADPH + H+ + 7-methyl-3-oxo-octanoyl-ACP → NADP + 7-methyl-3-hydroxy-octanoyl-ACP  (cytosol)

167. 7-methyl-3-hydroxy-octanoyl-ACP hydro-lyase, EC 4.2.1.0
   7-methyl-3-hydroxy-octanoyl-ACP → H2O + 7-methyl-trans-oct-2-enoyl-ACP  (cytosol)

168. 7-methyl-trans-oct-2-enoyl-ACP:NAD+ oxidoreductase (A-specific), EC 1.3.1.0
   NADH + H+ + 7-methyl-trans-oct-2-enoyl-ACP → NAD + 7-methyl-octanoyl-ACP  (cytosol)
   Genes: 1269760_._3_._peg_._761

169. 2-methylpropionyl-ACP:malonyl-[acyl-carrier-protein] C-acyltransferase (decarboxylating), EC 2.3.1.0
   Malonyl-acyl-carrierprotein- + isobutyryl-ACP → CO2 + ACP + 4-methyl-3-oxo-pentanoyl-ACP  (cytosol)
   Genes: 1269760_._3_._peg_._765 and 1269760_._3_._peg_._768

170. 4-methyl-hexanoyl-ACP:malonyl-[acyl-carrier-protein] C-acyltransferase (decarboxylating), EC 2.3.1.0
   Malonyl-acyl-carrierprotein- + 4-methyl-hexanoyl-ACP → CO2 + ACP + 6-methyl-3-oxo-octanoyl-ACP  (cytosol)
   Genes: 1269760_._3_._peg_._765 and 1269760_._3_._peg_._768

171. 6-methyl-3-oxo-octanoyl-ACP:NADP+ oxidoreductase, EC 1.1.1.0
   NADPH + H+ + 6-methyl-3-oxo-octanoyl-ACP → NADP + 6-methyl-3-hydroxy-octanoyl-ACP  (cytosol)

172. 6-methyl-3-hydroxy-octanoyl-ACP hydro-lyase, EC 4.2.1.0
   6-methyl-3-hydroxy-octanoyl-ACP → H2O + 6-methyl-trans-oct-2-enoyl-ACP  (cytosol)

173. 6-methyl-trans-oct-2-enoyl-ACP:NAD+ oxidoreductase (A-specific), EC 1.3.1.0
   NADH + H+ + 6-methyl-trans-oct-2-enoyl-ACP → NAD + 6-methyl-octanoyl-ACP  (cytosol)
   Genes: 1269760_._3_._peg_._761

174. 3-Oxooctodecanoyl-ACP:malonyl-[acyl-carrier-protein] C-acyltransferase (decarboxylating), EC 2.3.1.0
   hexadecanoyl-acp + Malonyl-acyl-carrierprotein- → CO2 + ACP + 3-Oxooctodecanoyl-ACP  (cytosol)
   Genes: 1269760_._3_._peg_._765 and 1269760_._3_._peg_._768

175. 8-methyl-nonanoyl-ACP:malonyl-[acyl-carrier-protein] C-acyltransferase (decarboxylating), EC 2.3.1.0
   Malonyl-acyl-carrierprotein- + 8-methyl-nonanoyl-ACP → CO2 + ACP + 10-methyl-3-oxo-undecanoyl-ACP  (cytosol)
   Genes: 1269760_._3_._peg_._765 and 1269760_._3_._peg_._768

176. 4-methyl-3-oxo-hexanoyl-ACP:NADP+ oxidoreductase, EC 1.1.1.0
   NADPH + H+ + 4-methyl-3-oxo-hexanoyl-ACP → NADP + 4-methyl-3-hydroxy-hexanoyl-ACP  (cytosol)

177. 4-methyl-3-hydroxy-hexanoyl-ACP hydro-lyase, EC 4.2.1.0
   4-methyl-3-hydroxy-hexanoyl-ACP → H2O + 4-methyl-trans-hex-2-enoyl-ACP  (cytosol)

178. 4-methyl-trans-hex-2-enoyl-ACP:NAD+ oxidoreductase (A-specific), EC 1.3.1.0
   NADH + H+ + 4-methyl-trans-hex-2-enoyl-ACP → NAD + 4-methyl-hexanoyl-ACP  (cytosol)
   Genes: 1269760_._3_._peg_._761

179. 5-methyl-3-oxo-hexanoyl-ACP:NADP+ oxidoreductase, EC 1.1.1.0
   NADPH + H+ + 5-methyl-3-oxo-hexanoyl-ACP → NADP + 5-methyl-3-hydroxy-hexanoyl-ACP  (cytosol)

180. 5-methyl-3-hydroxy-hexanoyl-ACP hydro-lyase, EC 4.2.1.0
   5-methyl-3-hydroxy-hexanoyl-ACP → H2O + 5-methyl-trans-hex-2-enoyl-ACP  (cytosol)

181. 5-methyl-trans-hex-2-enoyl-ACP:NAD+ oxidoreductase (A-specific), EC 1.3.1.0
   NADH + H+ + 5-methyl-trans-hex-2-enoyl-ACP → NAD + 5-methyl-hexanoyl-ACP  (cytosol)
   Genes: 1269760_._3_._peg_._761

182. 6-methyl-trans-hept-2-enoyl-ACP:NAD+ oxidoreductase (A-specific), EC 1.3.1.0
   NADH + H+ + 6-methyl-trans-hept-2-enoyl-ACP → NAD + 6-methyl-heptanoyl-ACP  (cytosol)
   Genes: 1269760_._3_._peg_._761

183. guanylate kinase (GMP:dATP)
   H+ + dATP + GMP ⇌ GDP + dADP  (cytosol)
   Genes: 1269760_._3_._peg_._1092

184. rxn03282, EC 1.1.1.1
   NAD + 5beta-Cholestane-3alpha,7alpha,26-triol ⇌ NADH + H+ + 3alpha,7alpha-Dihydroxy-5beta-cholestan-26-al  (cytosol)
   Genes: 1269760_._3_._peg_._1581

185. Isomaltose 6-alpha-D-glucanohydrolase, EC 3.2.1.10
   H2O + Brachiose → 2 D-Glucose  (cytosol)
   Genes: 1269760_._3_._peg_._339

186. RNA transcription
   → RNA transcription  (cytosol)
   Genes: (1269760_._3_._peg_._1238 or 1269760_._3_._peg_._1239 or 1269760_._3_._peg_._1240 or 1269760_._3_._peg_._1241 or 1269760_._3_._peg_._1250) and 1269760_._3_._peg_._1118 and 1269760_._3_._peg_._1159 and 1269760_._3_._peg_._148 and 1269760_._3_._peg_._181 and 1269760_._3_._peg_._182 and 1269760_._3_._peg_._358 and 1269760_._3_._peg_._359 and 1269760_._3_._peg_._510

187. rxn11732, EC 1.1.1.95
   NAD + 2-Hydroxyglutarate ⇌ NADH + 2-Oxoglutarate + H+  (cytosol)
   Genes: 1269760_._3_._peg_._1387

188. (S)-alpha-hydroxyglutarate dehydrogenase, EC 1.1.1.399, 1.1.1.95
   NAD + (S)-2-Hydroxyglutarate ⇌ NADH + 2-Oxoglutarate + H+  (cytosol)
   Genes: 1269760_._3_._peg_._1387

189. CDP-diacylglycerol synthetase (n-C12:0), EC 2.7.7.41
   CTP + 1,2-didodecanoyl-sn-glycerol 3-phosphate ⇌ PPi + H+ + CDP-1,2-didodecanoylglycerol  (cytosol)
   Genes: 1269760_._3_._peg_._1153

190. alpha-D-Hexose 1-phosphate 1,6-phosphomutase, EC 5.4.2.2
   alpha-D-Hexose 1-phosphate ⇌ alpha-D-Hexose 6-phosphate  (cytosol)
   Genes: 1269760_._3_._peg_._336

191. aminopeptidase, EC 3.4.13.18
   H2O + Ala-Leu → L-Alanine + L-Leucine  (cytosol)
   Genes: 1269760_._3_._peg_._19 or 1269760_._3_._peg_._1080

192. isotetradecanoyl-lipoteichoic acid synthesis (n=24), linked, unsubstituted, EC 2.7.8.12
   24 CDPglycerol + Diglucosyl-1,2 diisotetradecanoylglycerol ⇌ 24 CMP + 24 H+ + Isotetradecanoyllipoteichoic acid (n=24), linked, unsubstituted  (cytosol)
   Genes: 1269760_._3_._peg_._125

193. isotetradecanoyl-lipoteichoic acid synthesis (n=24), unlinked, D-alanine substituted
   24 ATP + 24 D-Alanine + Isotetradecanoyllipoteichoic acid (n=24), linked, unsubstituted → 24 PPi + 24 AMP + 48 H+ + Isotetradecanoyllipoteichoic acid (n=24), linked, D-alanine substituted  (cytosol)
   Genes: 1269760_._3_._peg_._585

194. isotetradecanoyl-lipoteichoic acid synthesis (n=24), linked, glucose substituted, EC 2.4.1.52
   24 UDP-glucose + Isotetradecanoyllipoteichoic acid (n=24), linked, unsubstituted ⇌ 24 UDP + Isotetradecanoyllipoteichoic acid (n=24), linked, glucose substituted  (cytosol)
   Genes: 1269760_._3_._peg_._122 or 1269760_._3_._peg_._709

195. Secondary_alcohol:NAD+ oxidoreductase, EC 1.1.1.1
   NAD + Secondary alcohol ⇌ NADH + H+ + Ketone  (cytosol)
   Genes: 1269760_._3_._peg_._1581

196. Protein biosynthesis
   → Protein biosynthesis  (cytosol)
   Genes: (1269760_._3_._peg_._1264 or 1269760_._3_._peg_._1417) and (1269760_._3_._peg_._1552 or 1269760_._3_._peg_._1771) and 1269760_._3_._peg_._106 and 1269760_._3_._peg_._107 and 1269760_._3_._peg_._1078 and 1269760_._3_._peg_._1079 and 1269760_._3_._peg_._108 and 1269760_._3_._peg_._1096 and 1269760_._3_._peg_._1106 and 1269760_._3_._peg_._1124 and 1269760_._3_._peg_._1148 and 1269760_._3_._peg_._1229 and 1269760_._3_._peg_._1235 and 1269760_._3_._peg_._1236 and 1269760_._3_._peg_._141 and 1269760_._3_._peg_._142 and 1269760_._3_._peg_._147 and 1269760_._3_._peg_._149 and 1269760_._3_._peg_._1493 and 1269760_._3_._peg_._150 and 1269760_._3_._peg_._154 and 1269760_._3_._peg_._1542 and 1269760_._3_._peg_._1548 and 1269760_._3_._peg_._155 and 1269760_._3_._peg_._156 and 1269760_._3_._peg_._1560 and 1269760_._3_._peg_._1565 and 1269760_._3_._peg_._157 and 1269760_._3_._peg_._158 and 1269760_._3_._peg_._159 and 1269760_._3_._peg_._160 and 1269760_._3_._peg_._161 and 1269760_._3_._peg_._162 and 1269760_._3_._peg_._163 and 1269760_._3_._peg_._164 and 1269760_._3_._peg_._165 and 1269760_._3_._peg_._166 and 1269760_._3_._peg_._167 and 1269760_._3_._peg_._168 and 1269760_._3_._peg_._169 and 1269760_._3_._peg_._170 and 1269760_._3_._peg_._171 and 1269760_._3_._peg_._172 and 1269760_._3_._peg_._173 and 1269760_._3_._peg_._175 and 1269760_._3_._peg_._176 and 1269760_._3_._peg_._1775 and 1269760_._3_._peg_._1776 and 1269760_._3_._peg_._1790 and 1269760_._3_._peg_._1791 and 1269760_._3_._peg_._1794 and 1269760_._3_._peg_._1831 and 1269760_._3_._peg_._1867 and 1269760_._3_._peg_._198 and 1269760_._3_._peg_._210 and 1269760_._3_._peg_._224 and 1269760_._3_._peg_._228 and 1269760_._3_._peg_._293 and 1269760_._3_._peg_._499 and 1269760_._3_._peg_._501 and 1269760_._3_._peg_._503 and 1269760_._3_._peg_._772 and 1269760_._3_._peg_._773 and 1269760_._3_._peg_._828 and 1269760_._3_._peg_._840 and 1269760_._3_._peg_._866 and 1269760_._3_._peg_._867 and 1269760_._3_._peg_._894 and 1269760_._3_._peg_._914 and 1269760_._3_._peg_._920

197. CDP-diacylglycerol synthetase (n-C16:1), EC 2.7.7.41
   CTP + 1,2-dihexadec-9-enoyl-sn-glycerol 3-phosphate ⇌ PPi + H+ + CDP-1,2-dihexadec-9-enoylglycerol  (cytosol)
   Genes: 1269760_._3_._peg_._1153

198. anteisopentadecanoyl-phosphatidate cytidylyltransferase, EC 2.7.7.41
   CTP + 1,2-dianteisopentadecanoyl-sn-glycerol 3-phosphate ⇌ PPi + H+ + CDP-1,2-dianteisopentadecanoylglycerol  (cytosol)
   Genes: 1269760_._3_._peg_._1153

199. Maltodextrin glucosidase (dextrin)
   5 H2O + Dextrin → 6 D-Glucose  (cytosol)
   Genes: 1269760_._3_._peg_._339

200. UDPglucosamine 4-epimerase, EC 5.1.3.16
   UDP-glucosamine ⇌ UDP-galactosamine  (cytosol)
   Genes: 1269760_._3_._peg_._1667

201. Arbutin 6-phosphate glucohydrolase, EC 3.2.1.86
   H2O + Arbutin-6P ⇌ D-glucose-6-phosphate + Quinol  (cytosol)
   Genes: 1269760_._3_._peg_._259

202. 6-phospho-beta-glucosidase
   H2O + Salicin-6P → D-glucose-6-phosphate + Saligenin  (cytosol)
   Genes: 1269760_._3_._peg_._259

203. ATP:erythritol 4-phosphotransferase, EC 2.7.1.27
   ATP + Phycite ⇌ ADP + D-Erythritol 4-phosphate  (cytosol)
   Genes: 1269760_._3_._peg_._610

204. rxn04132
   H2O + 5-Hydroxyisourate → CO2 + H+ + (R)-Allantoin  (cytosol)

205. anteisopentadecanoyl-lipoteichoic acid synthesis (n=24), linked, unsubstituted, EC 2.7.8.12
   24 CDPglycerol + Diglucosyl-1,2 dianteisopentadecanoylglycerol ⇌ 24 CMP + 24 H+ + Anteisopentadecanoyllipoteichoic acid (n=24), linked, unsubstituted  (cytosol)
   Genes: 1269760_._3_._peg_._125

206. anteisopentadecanoyl-lipoteichoic acid synthesis (n=24), linked, glucose substituted, EC 2.4.1.52
   24 UDP-glucose + Anteisopentadecanoyllipoteichoic acid (n=24), linked, unsubstituted ⇌ 24 UDP + Anteisopentadecanoyllipoteichoic acid (n=24), linked, glucose substituted  (cytosol)
   Genes: 1269760_._3_._peg_._122 or 1269760_._3_._peg_._709

207. anteisopentadecanoyl-lipoteichoic acid synthesis (n=24), unlinked, D-alanine substituted
   24 ATP + 24 D-Alanine + Anteisopentadecanoyllipoteichoic acid (n=24), linked, unsubstituted → 24 PPi + 24 AMP + 47 H+ + Anteisopentadecanoyllipoteichoic acid (n=24), linked, D-alanine substituted  (cytosol)
   Genes: 1269760_._3_._peg_._585

208. ATP:protein-L-histidine N(pi)-phosphotransferase, EC 2.7.13.1
   ATP + Protein histidine ⇌ ADP + H+ + Protein N-pros-phosphohistidine  (cytosol)
   Genes: 1269760_._3_._peg_._956

209. L-Serine hydro-lyase (adding homocysteine), EC 4.2.1.22
   L-Serine + Selenohomocysteine ⇌ H2O + Selenocystathionine  (cytosol)
   Genes: 1269760_._3_._peg_._1167

210. CDP-diacylglycerol synthetase (n-C18:1), EC 2.7.7.41
   CTP + 1,2-dioctadec-11-enoyl-sn-glycerol 3-phosphate ⇌ PPi + H+ + CDP-1,2-dioctadec-11-enoylglycerol  (cytosol)
   Genes: 1269760_._3_._peg_._1153

211. rxn06750, EC 2.4.99.8
   CMP-N-acetylneuraminate + GM2 ⇌ CMP + H+ + GD2  (cytosol)
   Genes: 1269760_._3_._peg_._1087

212. CDP-diacylglycerol synthetase (n-C16:0), EC 2.7.7.41
   CTP + 1,2-dihexadecanoyl-sn-glycerol 3-phosphate ⇌ PPi + H+ + CDP-1,2-dihexadecanoylglycerol  (cytosol)
   Genes: 1269760_._3_._peg_._1153

213. 4-methyl-trans-pent-2-enoyl-ACP:NAD+ oxidoreductase (A-specific), EC 1.3.1.0
   NADH + H+ + 4-methyl-trans-pent-2-enoyl-ACP → NAD + 4-methyl-pentanoyl-ACP  (cytosol)
   Genes: 1269760_._3_._peg_._761

214. 12-methyl-trans-tridec-2-enoyl-ACP:NAD+ oxidoreductase (A-specific), EC 1.3.1.0
   NADH + H+ + 12-methyl-trans-tridec-2-enoyl-ACP → NAD + 12-methyl-tridecanoyl-ACP  (cytosol)
   Genes: 1269760_._3_._peg_._761

215. [Protein]-L-serine epimerase, EC 5.1.1.16
   Protein serine ⇌ [Protein]-D-serine  (cytosol)
   Genes: 1269760_._3_._peg_._55

216. ADP:D-ribose-5-phosphate adenylyltransferase, EC 2.7.7.35
   ADP + ribose-5-phosphate ⇌ Phosphate + ADPribose  (cytosol)
   Genes: 1269760_._3_._peg_._1744

217. isopentadecanoyl-lipoteichoic acid synthesis (n=24), linked, unsubstituted, EC 2.7.8.12
   24 CDPglycerol + Diglucosyl-1,2 diisopentadecanoylglycerol ⇌ 24 CMP + 24 H+ + Isopentadecanoyllipoteichoic acid (n=24), linked, unsubstituted  (cytosol)
   Genes: 1269760_._3_._peg_._125

218. isopentadecanoyl-lipoteichoic acid synthesis (n=24), linked, glucose substituted, EC 2.4.1.52
   24 UDP-glucose + Isopentadecanoyllipoteichoic acid (n=24), linked, unsubstituted ⇌ 24 UDP + Isopentadecanoyllipoteichoic acid (n=24), linked, glucose substituted  (cytosol)
   Genes: 1269760_._3_._peg_._122 or 1269760_._3_._peg_._709

219. isopentadecanoyl-lipoteichoic acid synthesis (n=24), unlinked, D-alanine substituted
   24 ATP + 24 D-Alanine + Isopentadecanoyllipoteichoic acid (n=24), linked, unsubstituted → 24 PPi + 24 AMP + 48 H+ + Isopentadecanoyllipoteichoic acid (n=24), linked, D-alanine substituted  (cytosol)
   Genes: 1269760_._3_._peg_._585

220. CMP-N-acetylneuraminate:alpha-N-acetylneuraminyl-2,3-beta-D-galactoside alpha-2,8-N-acetylneuraminyltransferase, EC 2.4.99.8
   CMP-N-acetylneuraminate + alpha-N-Acetylneuraminyl-2,3-beta-D-galactosyl-R ⇌ CMP + H+ + alpha-N-Acetylneuraminyl-2,8-alpha-N-acetylneuraminyl-2,3-beta-D- galactosyl-R  (cytosol)
   Genes: 1269760_._3_._peg_._1087

221. S-Methyl-3-phospho-1-thio-D-glycerate phosphohydrolase, EC 3.1.3.14
   H2O + S-Methyl-3-phospho-1-thio-D-glycerate ⇌ Phosphate + H+ + S-Methyl-1-thio-D-glycerate  (cytosol)
   Genes: 1269760_._3_._peg_._1359

222. Lysolecithin 2,3-acylmutase, EC 5.4.1.1
   3-Lysolecithin ⇌ 2-Lysolecithin  (cytosol)
   Genes: 1269760_._3_._peg_._983

223. isopentadecanoyl-phosphatidate cytidylyltransferase, EC 2.7.7.41
   CTP + 1,2-diisopentadecanoyl-sn-glycerol 3-phosphate ⇌ PPi + H+ + CDP-1,2-diisopentadecanoylglycerol  (cytosol)
   Genes: 1269760_._3_._peg_._1153

224. Dihydrolipoamide:NAD+ oxidoreductase, EC 1.8.1.4
   NAD + Dihydrolipoamide ⇌ NADH + H+ + Lipoamide  (cytosol)
   Genes: 1269760_._3_._peg_._882

225. 6-phospho-beta-D-glucosyl-(1->4)-D-glucose 6-phosphoglucohydrolase, EC 3.2.1.86
   H2O + cellobiose 6-phoshate → D-Glucose + D-glucose-6-phosphate  (cytosol)
   Genes: 1269760_._3_._peg_._259 or 1269760_._3_._peg_._259

226. 8-methyl-trans-non-2-enoyl-ACP:NAD+ oxidoreductase (A-specific), EC 1.3.1.0
   NADH + H+ + 8-methyl-trans-non-2-enoyl-ACP → NAD + 8-methyl-nonanoyl-ACP  (cytosol)
   Genes: 1269760_._3_._peg_._761

227. myristoyl-lipoteichoic acid synthesis (n=24), linked, unsubstituted, EC 2.7.8.12
   24 CDPglycerol + Diglucosyl-1,2 dimyristoylglycerol ⇌ 24 CMP + 24 H+ + Myristoyllipoteichoic acid (n=24), linked, unsubstituted  (cytosol)
   Genes: 1269760_._3_._peg_._125

228. myristoyl-lipoteichoic acid synthesis (n=24), unlinked, D-alanine substituted
   24 ATP + 24 D-Alanine + Myristoyllipoteichoic acid (n=24), linked, unsubstituted → 24 PPi + 24 AMP + 50 H+ + Myristoyllipoteichoic acid (n=24), linked, D-alanine substituted  (cytosol)
   Genes: 1269760_._3_._peg_._585

229. myristoyl-lipoteichoic acid synthesis (n=24), linked, glucose substituted, EC 2.4.1.52
   24 UDP-glucose + Myristoyllipoteichoic acid (n=24), linked, unsubstituted ⇌ 24 UDP + Myristoyllipoteichoic acid (n=24), linked, glucose substituted  (cytosol)
   Genes: 1269760_._3_._peg_._122 or 1269760_._3_._peg_._709

230. Undecaprenyl-diphospho-N-acetylmuramoyl-(N-acetylglucosamine)-, EC 6.3.1.2
   ATP + NH3 + Undecaprenyl-diphospho-N-acetylmuramoyl--N-acetylglucosamine-L-ala-D-glu-meso-2-6-diaminopimeloyl-D-ala-D-ala → ADP + Phosphate + H+ + Undecaprenyl-diphospho-N-acetylmuramoyl-(N-acetylglucosamine)-L-alanyl-D-glutaminyl-meso-2,6-diaminopimeloyl-D-alanyl-D-alanine  (cytosol)
   Genes: 1269760_._3_._peg_._1764

231. CDP-glycerol:poly(glycerophosphate) glycerophosphotransferase, EC 2.7.8.12
   45 CDPglycerol + N-Acetyl-beta-D-mannosaminyl-1,4-N-acetyl-D- glucosaminyldiphosphoundecaprenol ⇌ 45 CMP + 45 H+ + Prenol-45n teichoic acid  (cytosol)
   Genes: 1269760_._3_._peg_._125 and 1269760_._3_._peg_._125

232. Poly(glycerol-phosphate) alpha-glucosyltransferase, EC 2.4.1.52
   45 UDP-glucose + Prenol-45n teichoic acid ⇌ 45 UDP + Prenol-45n teichoic acid-glucose substituted  (cytosol)
   Genes: 1269760_._3_._peg_._122 or 1269760_._3_._peg_._709

233. D-alanine-poly(phosphoribitol) ligase, EC 6.1.1.13
   45 ATP + 45 D-Alanine + Prenol-45n teichoic acid → 45 PPi + 45 AMP + 90 H+ + Prenol-45n teichoic acid-alanine substituted  (cytosol)
   Genes: 1269760_._3_._peg_._582 and 1269760_._3_._peg_._583 and 1269760_._3_._peg_._585

234. adenylate kinase (Inorganic triphosphate)
   AMP + Triphosphate ⇌ ADP + PPi  (cytosol)
   Genes: 1269760_._3_._peg_._152

235. rxn04133
   H2O + 5-Hydroxyisourate → CO2 + H+ + Allantoin  (cytosol)

236. palmitoyl-lipoteichoic acid synthesis (n=24), linked, unsubstituted, EC 2.7.8.12
   24 CDPglycerol + Diglucosyl-1,2 dipalmitoylglycerol ⇌ 24 CMP + 24 H+ + Palmitoyllipoteichoic acid (n=24), linked, unsubstituted  (cytosol)
   Genes: 1269760_._3_._peg_._125

237. palmitoyl-lipoteichoic acid synthesis (n=24), linked, glucose substituted, EC 2.4.1.52
   24 UDP-glucose + Palmitoyllipoteichoic acid (n=24), linked, unsubstituted ⇌ 24 UDP + Palmitoyllipoteichoic acid (n=24), linked, glucose substituted  (cytosol)
   Genes: 1269760_._3_._peg_._122 or 1269760_._3_._peg_._709

238. palmitoyl-lipoteichoic acid synthesis (n=24), unlinked, D-alanine substituted
   24 ATP + 24 D-Alanine + Palmitoyllipoteichoic acid (n=24), linked, unsubstituted → 24 PPi + 24 AMP + 48 H+ + Palmitoyllipoteichoic acid (n=24), linked, D-alanine substituted  (cytosol)
   Genes: 1269760_._3_._peg_._585

239. hydrogen peroxide reductase (thioredoxin), EC 1.11.1.-
   H2O2 + trdrd → 2 H2O + trdox  (cytosol)
   Genes: Thioredoxin

240. trans-Octodec-2-enoyl-ACP:NAD+ oxidoreductase (A-specific), EC 1.3.1.0
   NADH + H+ + trans-Octodec-2-enoyl-ACP → NAD + Octodecanoyl-ACP  (cytosol)
   Genes: 1269760_._3_._peg_._761

241. rxn06759, EC 2.4.99.8
   CMP-N-acetylneuraminate + GM1 ⇌ CMP + H+ + GD1b  (cytosol)
   Genes: 1269760_._3_._peg_._1087

242. CDP-diacylglycerol synthetase (n-C14:0), EC 2.7.7.41
   CTP + 1,2-ditetradecanoyl-sn-glycerol 3-phosphate ⇌ PPi + H+ + CDP-1,2-ditetradecanoylglycerol  (cytosol)
   Genes: 1269760_._3_._peg_._1153

243. 2-dehydropantoate formaldehyde-lyase (3-methyl-2-oxobutanoate-forming), EC 2.1.2.11, 4.1.2.12
   2-Dehydropantoate ⇌ Formaldehyde + 3-Methyl-2-oxobutanoate  (cytosol)
   Genes: 1269760_._3_._peg_._1072

244. formaldehyde:NAD+ oxidoreductase (mycothiol-formylating), EC 1.2.1.-, 1.2.1.66
   NAD + Formaldehyde + Mycothiol ⇌ NADH + H+ + S-Formylmycothiol  (cytosol)
   Genes: 1269760_._3_._peg_._1145

245. Lysophospholipase L2 (2-acylglycerophosphoglycerol, n-C18:0), EC 3.1.1.5
   H+ + ocdca + Glycerophosphoglycerol → H2O + 2-Acyl-sn-glycero-3-phosphoglycerol octadecanoyl  (cytosol)

246. Phospholipase A1 (phosphatidylglycerol, n-C18:0) (periplasm), EC 3.1.1.32
   H+ + ocdca + 2-Acyl-sn-glycero-3-phosphoglycerol octadecanoyl → H2O + Phosphatidylglycerol dioctadecanoyl  (cytosol)

247. stearoyl-cardiolipin synthase
   2 Phosphatidylglycerol dioctadecanoyl → Glycerol + Stearoylcardiolipin (B. subtilis)  (cytosol)

248. TECA4S
   H2O + 30 UDP-glucose + 30 UDP-N-acetyl-D-galactosamine → 30 UDP + 30 H+ + 30 UMP + tcam  (cytosol)

249. Lysophospholipase L2 (2-acylglycerophosphoethanolamine, n-C18:0), EC 3.1.1.5
   H+ + Glycerophosphoethanolamine + ocdca → H2O + 2-Acyl-sn-glycero-3-phosphoethanolamine (n-C18:0)  (cytosol)

250. Phospholipase A1 (phosphatidylethanolamine, n-C18:0) (periplasm), EC 3.1.1.32
   H+ + ocdca + 2-Acyl-sn-glycero-3-phosphoethanolamine (n-C18:0) → H2O + phosphatidylethanolamine dioctadecanoyl  (cytosol)

251. Adenosine 3',5'-bisphosphate 3'-phosphohydrolase, EC 3.1.3.7
   H2O + Adenosine 3-5-bisphosphate → Phosphate + AMP  (cytosol)

252. 2-octaprenyl-6-methoxyphenol hydroxylase
   O2 + 2-Octaprenyl-6-methoxyphenol → H2O + 2-Octaprenyl-6-methoxy-1,4-benzoquinone  (cytosol)

253. 2-octaprenylphenol hydroxylase
   O2 + 2 2-Octaprenylphenol → 2 2-Octaprenyl-6-hydroxyphenol  (cytosol)

254. trans-hexaprenyltranstransferase, EC 2.5.1.-, 2.5.1.30
   Isopentenyldiphosphate + all-trans-Hexaprenyl diphosphate → PPi + H+ + all-trans-Heptaprenyl diphosphate  (cytosol)

255. rxn12008, EC 2.5.1.-
   Isopentenyldiphosphate + all-trans-Heptaprenyl diphosphate → PPi + H+ + Farnesylfarnesylgeraniol  (cytosol)

256. biotin-carboxyl-carrier-protein:carbon-dioxide ligase (ADP-forming), EC 6.3.4.14
   ATP + H2CO3 + Holo-[carboxylase] ⇌ ADP + Phosphate + H+ + Carboxybiotin-carboxyl-carrier protein  (cytosol)
   Genes: 1269760_._3_._peg_._1878 and 1269760_._3_._peg_._764

257. Acetyl-CoA:carbon-dioxide ligase (ADP-forming), EC 6.4.1.2
   Acetyl-CoA + Carboxybiotin-carboxyl-carrier protein → Malonyl-CoA + Holo-[carboxylase]  (cytosol)
   Genes: 1269760_._3_._peg_._1879 and 1269760_._3_._peg_._762

258. glycogen synthase (ADPGlc), EC 2.4.1.21
   ADPglucose + glycogen(n-1) ⇌ ADP + Glycogen  (cytosol)
   Genes: 1269760_._3_._peg_._1653

259. 1,4-alpha-glucan-branching enzyme
   Phosphate + Glycogen ⇌ Glucose-1-phosphate + glycogen(n-1)  (cytosol)
   Genes: 1269760_._3_._peg_._1652

260. L-Lactate dehydrogenase (menaquinone), EC 1.1.2.3
   L-Lactate + Menaquinone 8 → Pyruvate + Menaquinol 8  (cytosol)
   Genes: 1269760_._3_._peg_._419 or 1269760_._3_._peg_._441

261. S-adenosylmethione:2-demthylmenaquinone methyltransferase (menaquinone 7)
   S-Adenosyl-homocysteine + H+ + Menaquinone 7 → S-Adenosyl-L-methionine + 2dmmq7  (cytosol)

262. S-adenosylmethione:2-demethylmenaquinone methyltransferase
   S-Adenosyl-L-methionine + 2-Demethylmenaquinone 8 → S-Adenosyl-homocysteine + H+ + Menaquinone 8  (cytosol)

263. 1,4-dihydroxy-2-naphthoate octaprenyltransferase
   NADH + CO2 + PPi + H+ + 2dmmq7 → NAD + 1-4-Dihydroxy-2-naphthoate + all-trans-Heptaprenyl diphosphate  (cytosol)